Energy Production and Conversion in an organism or community that the file does not name
Subsystem of SRR9275434.asm1 (Gibbons-Lab/2021_microbiome_course_data), a genome-scale metabolic model of an organism or community that the file does not name. It holds 8 reactions and 7 genes.
The model file names no subsystems; reactions are grouped by the subsystem or pathway that their identifiers have in BiGG, VMH, KEGG or MetaCyc, so a group may be only a fragment of its pathway.

1. Acetolactate synthase (ACLS_a), EC 2.2.1.6
   H+ + Pyruvate + Thiamine diphosphate → CO2 + Hydroxy ethyl Thiamin diphosphate  (cytosol)
   Genes: k141_78_63

2. FADH2 dehydrogenase (menaquinone 7 as acceptor) (FADH2D)
   FADH2 + Menaquinone 7 → FAD + Menaquinol 7  (cytosol)
   Genes: k141_72_6

3. Isocitrate:NADP+ oxidoreductase (decarboxylating) (ICITRED)
   Isocitrate + NADP+ ⇌ H+ + NADPH + Oxalosuccinate  (cytosol)
   Genes: k141_90_66

4. Oxalosuccinate carboxy-lyase (2-oxoglutarate-forming) (OSUCCL)
   H+ + Oxalosuccinate → 2-Oxoglutarate + CO2  (cytosol)
   Genes: k141_90_66

5. Phosphofructokinase (s7p) (PFK_4)
   ATP + Sedoheptulose 7-phosphate → ADP + Sedoheptulose 1,7-bisphosphate + H+  (cytosol)
   Genes: k141_90_76

6. Pyruvate:menaquinone oxidoreductase (POX3)
   H2O + Menaquinone 7 + Pyruvate → Acetate + CO2 + Menaquinol 7  (cytosol)
   Genes: k141_105_43

7. Acetyl-CoA synthetase (ACS_1)
   Acetate + ATP + CoA → Acetyl-CoA + AMP + Diphosphate  (cytosol)
   Genes: k141_30_9

8. Succinate dehydrogenase dehydrogenase (menaquinone 8 as acceptor) (SUCD2)
   FAD + 2 H+ + Menaquinone 7 + Succinate → FADH2 + Fumarate + Menaquinol 7  (cytosol)
   Genes: k141_77_60

Genes: k141_78_63, k141_30_9, k141_72_6, k141_90_66, k141_90_76, k141_105_43, k141_77_60